One subsystem of metaCyc (sthiele/pyasp), a genome-scale metabolic model of an organism or community that the file does not name: 3 reactions.
The model file names no subsystems; reactions are grouped by the subsystem or pathway that their identifiers have in BiGG, VMH, KEGG or MetaCyc, so a group may be only a fragment of its pathway.

reaction | equation | compartment | EC | gene rule | PMID
rxn04779 | N-cyclopropylmelamine: C6H10N6 + H2O: H2O ⇌ N-cyclopropylammeline: C6H9N5O + ammonia: H3N | CCO-CYTOSOL | - | - | -
rxn04780 | N-cyclopropylammeline: C6H9N5O + H2O: H2O ⇌ N-cyclopropylammelide: C6H8N4O2 + ammonia: H3N | CCO-CYTOSOL | - | - | -
rxn04781 | H+: H + N-cyclopropylammelide: C6H8N4O2 + H2O: H2O ⇌ cyanurate: C3H3N3O3 + cyclopropylamine: C3H8N | CCO-CYTOSOL | - | - | -

Subsystem: N-cyclopropylmelamine degradation